Pathway: Fatty acid metabolism - Burkholderia mallei ATCC 23344
KEGG pathway bma01212
Organism: Burkholderia mallei ATCC 23344 (Prokaryotes > Bacteria > Betaproteobacteria > Burkholderia)
Projected from a reference pathway through KEGG orthologs, so not all of it need apply to this organism.
Class: Pathway map

[Fatty acid biosynthesis, elongation (module M00083, complete in this genome)]
(1) Acetyl-[acyl-carrier protein] + Malonyl-[acyl-carrier protein] => Acetoacetyl-[acp]. Acetyl-[acyl-carrier protein] + Malonyl-[acyl-carrier protein] <=> Acetoacetyl-[acp] + CO2 + Acyl-carrier protein (R04355, EC 2.3.1.179). Catalysed by 3-oxoacyl-[acyl-carrier-protein] synthase II: fabF (BMA0534).
(2) Acetoacetyl-[acp] => (3R)-3-Hydroxybutanoyl-[acyl-carrier protein]. (3R)-3-Hydroxybutanoyl-[acyl-carrier protein] + NADP+ <=> Acetoacetyl-[acp] + NADPH + H+ (R04533, EC 1.1.1.100). Catalysed by 3-oxoacyl-[acyl-carrier protein] reductase: fabG (BMA0532), BMA0734, BMA1882, BMAA1104, BMAA1367.
(3) (3R)-3-Hydroxybutanoyl-[acyl-carrier protein] => But-2-enoyl-[acyl-carrier protein]. (3R)-3-Hydroxybutanoyl-[acyl-carrier protein] <=> But-2-enoyl-[acyl-carrier protein] + H2O (R04428, EC 4.2.1.59). Catalysed by 3-hydroxyacyl-[acyl-carrier-protein] dehydratase: fabZ (BMA1544).
(4) But-2-enoyl-[acyl-carrier protein] => Butyryl-[acp]. Butyryl-[acp] + NAD+ <=> But-2-enoyl-[acyl-carrier protein] + NADH + H+ (R04429, EC 1.3.1.9). Catalysed by enoyl-[acyl-carrier protein] reductase I: fabI (BMA1608), BMAA1403; enoyl-[acyl-carrier protein] reductase / trans-2-enoyl-CoA reductase (NAD+): BMA0885. Alternatively: Butyryl-[acp] + NADP+ <=> But-2-enoyl-[acyl-carrier protein] + NADPH + H+ (R04430, EC 1.3.1.10). Catalysed by enoyl-[acyl-carrier protein] reductase I: fabI, BMAA1403.
(5) Butyryl-[acp] + Malonyl-[acyl-carrier protein] => 3-Oxohexanoyl-[acp]. Butyryl-[acp] + Malonyl-[acyl-carrier protein] <=> 3-Oxohexanoyl-[acp] + CO2 + Acyl-carrier protein (R04952, EC 2.3.1.179). Catalysed by 3-oxoacyl-[acyl-carrier-protein] synthase II: fabF.
(6) 3-Oxohexanoyl-[acp] => (3R)-3-Hydroxyhexanoyl-[acyl-carrier protein]. (3R)-3-Hydroxyhexanoyl-[acyl-carrier protein] + NADP+ <=> 3-Oxohexanoyl-[acp] + NADPH + H+ (R04953, EC 1.1.1.100). Catalysed by 3-oxoacyl-[acyl-carrier protein] reductase: fabG, BMA0734, BMA1882, BMAA1104, BMAA1367.
(7) (3R)-3-Hydroxyhexanoyl-[acyl-carrier protein] => trans-Hex-2-enoyl-[acp]. (3R)-3-Hydroxyhexanoyl-[acyl-carrier protein] <=> trans-Hex-2-enoyl-[acp] + H2O (R04954, EC 4.2.1.59). Catalysed by 3-hydroxyacyl-[acyl-carrier-protein] dehydratase: fabZ.
(8) trans-Hex-2-enoyl-[acp] => Hexanoyl-[acp]. Hexanoyl-[acp] + NAD+ <=> trans-Hex-2-enoyl-[acp] + NADH + H+ (R04955, EC 1.3.1.9). Catalysed by enoyl-[acyl-carrier protein] reductase I: fabI, BMAA1403; enoyl-[acyl-carrier protein] reductase / trans-2-enoyl-CoA reductase (NAD+): BMA0885. Alternatively: Hexanoyl-[acp] + NADP+ <=> trans-Hex-2-enoyl-[acp] + NADPH + H+ (R04956, EC 1.3.1.10). Catalysed by enoyl-[acyl-carrier protein] reductase I: fabI, BMAA1403.
(9) Hexanoyl-[acp] + Malonyl-[acyl-carrier protein] => 3-Oxooctanoyl-[acp]. Hexanoyl-[acp] + Malonyl-[acyl-carrier protein] <=> 3-Oxooctanoyl-[acp] + CO2 + Acyl-carrier protein (R04957, EC 2.3.1.179). Catalysed by 3-oxoacyl-[acyl-carrier-protein] synthase II: fabF.
(10) 3-Oxooctanoyl-[acp] => (3R)-3-Hydroxyoctanoyl-[acyl-carrier protein]. (3R)-3-Hydroxyoctanoyl-[acyl-carrier protein] + NADP+ <=> 3-Oxooctanoyl-[acp] + NADPH + H+ (R04536, EC 1.1.1.100). Catalysed by 3-oxoacyl-[acyl-carrier protein] reductase: fabG, BMA0734, BMA1882, BMAA1104, BMAA1367.
(11) (3R)-3-Hydroxyoctanoyl-[acyl-carrier protein] => trans-Oct-2-enoyl-[acp]. (3R)-3-Hydroxyoctanoyl-[acyl-carrier protein] <=> trans-Oct-2-enoyl-[acp] + H2O (R04537, EC 4.2.1.59). Catalysed by 3-hydroxyacyl-[acyl-carrier-protein] dehydratase: fabZ.
(12) trans-Oct-2-enoyl-[acp] => Octanoyl-[acp]. Octanoyl-[acp] + NAD+ <=> trans-Oct-2-enoyl-[acp] + NADH + H+ (R04958, EC 1.3.1.9). Catalysed by enoyl-[acyl-carrier protein] reductase I: fabI, BMAA1403; enoyl-[acyl-carrier protein] reductase / trans-2-enoyl-CoA reductase (NAD+): BMA0885. Alternatively: Octanoyl-[acp] + NADP+ <=> trans-Oct-2-enoyl-[acp] + NADPH + H+ (R04959, EC 1.3.1.10). Catalysed by enoyl-[acyl-carrier protein] reductase I: fabI, BMAA1403.
(13) Octanoyl-[acp] + Malonyl-[acyl-carrier protein] => 3-Oxodecanoyl-[acp]. Octanoyl-[acp] + Malonyl-[acyl-carrier protein] <=> 3-Oxodecanoyl-[acp] + CO2 + Acyl-carrier protein (R04960, EC 2.3.1.179). Catalysed by 3-oxoacyl-[acyl-carrier-protein] synthase II: fabF.
(14) 3-Oxodecanoyl-[acp] => (3R)-3-Hydroxydecanoyl-[acyl-carrier protein]. (3R)-3-Hydroxydecanoyl-[acyl-carrier protein] + NADP+ <=> 3-Oxodecanoyl-[acp] + NADPH (R04534, EC 1.1.1.100). Catalysed by 3-oxoacyl-[acyl-carrier protein] reductase: fabG, BMA0734, BMA1882, BMAA1104, BMAA1367.
(15) (3R)-3-Hydroxydecanoyl-[acyl-carrier protein] => trans-Dec-2-enoyl-[acp]. (3R)-3-Hydroxydecanoyl-[acyl-carrier protein] <=> trans-Dec-2-enoyl-[acp] + H2O (R04535, EC 4.2.1.59). Catalysed by 3-hydroxyacyl-[acyl-carrier-protein] dehydratase: fabZ.
(16) trans-Dec-2-enoyl-[acp] => Decanoyl-[acp]. Decanoyl-[acp] + NAD+ <=> trans-Dec-2-enoyl-[acp] + NADH + H+ (R04961, EC 1.3.1.9). Catalysed by enoyl-[acyl-carrier protein] reductase I: fabI, BMAA1403; enoyl-[acyl-carrier protein] reductase / trans-2-enoyl-CoA reductase (NAD+): BMA0885. Alternatively: Decanoyl-[acp] + NADP+ <=> trans-Dec-2-enoyl-[acp] + NADPH + H+ (R04962, EC 1.3.1.10). Catalysed by enoyl-[acyl-carrier protein] reductase I: fabI, BMAA1403.
(17) Decanoyl-[acp] + Malonyl-[acyl-carrier protein] => 3-Oxododecanoyl-[acp]. Decanoyl-[acp] + Malonyl-[acyl-carrier protein] <=> 3-Oxododecanoyl-[acp] + CO2 + Acyl-carrier protein (R04963, EC 2.3.1.179). Catalysed by 3-oxoacyl-[acyl-carrier-protein] synthase II: fabF.
(18) 3-Oxododecanoyl-[acp] => (3R)-3-Hydroxydodecanoyl-[acyl-carrier protein]. (3R)-3-Hydroxydodecanoyl-[acyl-carrier protein] + NADP+ <=> 3-Oxododecanoyl-[acp] + NADPH + H+ (R04964, EC 1.1.1.100). Catalysed by 3-oxoacyl-[acyl-carrier protein] reductase: fabG, BMA0734, BMA1882, BMAA1104, BMAA1367.
(19) (3R)-3-Hydroxydodecanoyl-[acyl-carrier protein] => trans-Dodec-2-enoyl-[acp]. (3R)-3-Hydroxydodecanoyl-[acyl-carrier protein] <=> trans-Dodec-2-enoyl-[acp] + H2O (R04965, EC 4.2.1.59). Catalysed by 3-hydroxyacyl-[acyl-carrier-protein] dehydratase: fabZ.
(20) trans-Dodec-2-enoyl-[acp] => Dodecanoyl-[acyl-carrier protein]. Dodecanoyl-[acyl-carrier protein] + NAD+ <=> trans-Dodec-2-enoyl-[acp] + NADH + H+ (R04724, EC 1.3.1.9). Catalysed by enoyl-[acyl-carrier protein] reductase I: fabI, BMAA1403; enoyl-[acyl-carrier protein] reductase / trans-2-enoyl-CoA reductase (NAD+): BMA0885. Alternatively: Dodecanoyl-[acyl-carrier protein] + NADP+ <=> trans-Dodec-2-enoyl-[acp] + NADPH + H+ (R04725, EC 1.3.1.10). Catalysed by enoyl-[acyl-carrier protein] reductase I: fabI, BMAA1403.
(21) Dodecanoyl-[acyl-carrier protein] + Malonyl-[acyl-carrier protein] => 3-Oxotetradecanoyl-[acp]. Dodecanoyl-[acyl-carrier protein] + Malonyl-[acyl-carrier protein] <=> 3-Oxotetradecanoyl-[acp] + CO2 + Acyl-carrier protein (R04726, EC 2.3.1.179). Catalysed by 3-oxoacyl-[acyl-carrier-protein] synthase II: fabF.
(22) 3-Oxotetradecanoyl-[acp] => (3R)-3-Hydroxytetradecanoyl-[acyl-carrier protein]. (3R)-3-Hydroxytetradecanoyl-[acyl-carrier protein] + NADP+ <=> 3-Oxotetradecanoyl-[acp] + NADPH + H+ (R04566, EC 1.1.1.100). Catalysed by 3-oxoacyl-[acyl-carrier protein] reductase: fabG, BMA0734, BMA1882, BMAA1104, BMAA1367.
(23) (3R)-3-Hydroxytetradecanoyl-[acyl-carrier protein] => trans-Tetradec-2-enoyl-[acp]. (3R)-3-Hydroxytetradecanoyl-[acyl-carrier protein] <=> trans-Tetradec-2-enoyl-[acp] + H2O (R04568, EC 4.2.1.59). Catalysed by 3-hydroxyacyl-[acyl-carrier-protein] dehydratase: fabZ.
(24) trans-Tetradec-2-enoyl-[acp] => Tetradecanoyl-[acp]. Tetradecanoyl-[acp] + NAD+ <=> trans-Tetradec-2-enoyl-[acp] + NADH + H+ (R04966, EC 1.3.1.9). Catalysed by enoyl-[acyl-carrier protein] reductase I: fabI, BMAA1403; enoyl-[acyl-carrier protein] reductase / trans-2-enoyl-CoA reductase (NAD+): BMA0885. Alternatively: Tetradecanoyl-[acp] + NADP+ <=> trans-Tetradec-2-enoyl-[acp] + NADPH + H+ (R04967, EC 1.3.1.10). Catalysed by enoyl-[acyl-carrier protein] reductase I: fabI, BMAA1403.
(25) Tetradecanoyl-[acp] + Malonyl-[acyl-carrier protein] => 3-Oxohexadecanoyl-[acp]. Tetradecanoyl-[acp] + Malonyl-[acyl-carrier protein] <=> 3-Oxohexadecanoyl-[acp] + CO2 + Acyl-carrier protein (R04968, EC 2.3.1.179). Catalysed by 3-oxoacyl-[acyl-carrier-protein] synthase II: fabF.
(26) 3-Oxohexadecanoyl-[acp] => (3R)-3-Hydroxypalmitoyl-[acyl-carrier protein]. (3R)-3-Hydroxypalmitoyl-[acyl-carrier protein] + NADP+ <=> 3-Oxohexadecanoyl-[acp] + NADPH + H+ (R04543, EC 1.1.1.100). Catalysed by 3-oxoacyl-[acyl-carrier protein] reductase: fabG, BMA0734, BMA1882, BMAA1104, BMAA1367.
(27) (3R)-3-Hydroxypalmitoyl-[acyl-carrier protein] => trans-Hexadec-2-enoyl-[acp]. (3R)-3-Hydroxypalmitoyl-[acyl-carrier protein] <=> trans-Hexadec-2-enoyl-[acp] + H2O (R04544, EC 4.2.1.59). Catalysed by 3-hydroxyacyl-[acyl-carrier-protein] dehydratase: fabZ.
(28) trans-Hexadec-2-enoyl-[acp] => Hexadecanoyl-[acp]. Hexadecanoyl-[acp] + NAD+ <=> trans-Hexadec-2-enoyl-[acp] + NADH + H+ (R04969, EC 1.3.1.9). Catalysed by enoyl-[acyl-carrier protein] reductase I: fabI, BMAA1403; enoyl-[acyl-carrier protein] reductase / trans-2-enoyl-CoA reductase (NAD+): BMA0885. Alternatively: Hexadecanoyl-[acp] + NADP+ <=> trans-Hexadec-2-enoyl-[acp] + NADPH + H+ (R04970, EC 1.3.1.10). Catalysed by enoyl-[acyl-carrier protein] reductase I: fabI, BMAA1403.

[beta-Oxidation (module M00087, complete in this genome)]
(1) Palmitoyl-CoA => trans-Hexadec-2-enoyl-CoA. Palmitoyl-CoA + FAD <=> trans-Hexadec-2-enoyl-CoA + FADH2 (R01279, EC 1.3.8.7). Catalysed by acyl-CoA dehydrogenase: BMA0042, BMA1806, BMA3156, BMAA0242.
(2) trans-Hexadec-2-enoyl-CoA <=> (S)-3-Hydroxyhexadecanoyl-CoA. (S)-3-Hydroxyhexadecanoyl-CoA <=> trans-Hexadec-2-enoyl-CoA + H2O (R04738, EC 4.2.1.17). Catalysed by enoyl-CoA hydratase: BMAA0544.
(3) (S)-3-Hydroxyhexadecanoyl-CoA <=> 3-Oxopalmitoyl-CoA. (S)-3-Hydroxyhexadecanoyl-CoA + NAD+ <=> 3-Oxopalmitoyl-CoA + NADH + H+ (R04737, EC 1.1.1.35). Catalysed by 3-hydroxyacyl-CoA dehydrogenase: BMA0198, BMA1438, BMA3234.
(4) 3-Oxopalmitoyl-CoA <=> Tetradecanoyl-CoA + Acetyl-CoA. Tetradecanoyl-CoA + Acetyl-CoA <=> CoA + 3-Oxopalmitoyl-CoA (R03991, EC 2.3.1.16). Catalysed by acetyl-CoA acyltransferase: BMA1436, BMA0199.
(5) Tetradecanoyl-CoA => trans-Tetradec-2-enoyl-CoA. Tetradecanoyl-CoA + FAD <=> trans-Tetradec-2-enoyl-CoA + FADH2 (R03990, EC 1.3.8.7). Catalysed by acyl-CoA dehydrogenase: BMA0042, BMA1806, BMA3156, BMAA0242.
(6) trans-Tetradec-2-enoyl-CoA <=> (S)-3-Hydroxytetradecanoyl-CoA. (S)-3-Hydroxytetradecanoyl-CoA <=> trans-Tetradec-2-enoyl-CoA + H2O (R04740, EC 4.2.1.17). Catalysed by enoyl-CoA hydratase: BMAA0544.
(7) (S)-3-Hydroxytetradecanoyl-CoA <=> 3-Oxotetradecanoyl-CoA. (S)-3-Hydroxytetradecanoyl-CoA + NAD+ <=> 3-Oxotetradecanoyl-CoA + NADH (R04739, EC 1.1.1.35). Catalysed by 3-hydroxyacyl-CoA dehydrogenase: BMA0198, BMA1438, BMA3234.
(8) 3-Oxotetradecanoyl-CoA <=> Lauroyl-CoA + Acetyl-CoA. Lauroyl-CoA + Acetyl-CoA <=> CoA + 3-Oxotetradecanoyl-CoA (R03858, EC 2.3.1.16). Catalysed by acetyl-CoA acyltransferase: BMA1436, BMA0199.
(9) Lauroyl-CoA => 2-trans-Dodecenoyl-CoA. Lauroyl-CoA + FAD <=> 2-trans-Dodecenoyl-CoA + FADH2 (R03857, EC 1.3.8.7). Catalysed by acyl-CoA dehydrogenase: BMA0042, BMA1806, BMA3156, BMAA0242.
(10) 2-trans-Dodecenoyl-CoA <=> (S)-3-Hydroxydodecanoyl-CoA. (S)-3-Hydroxydodecanoyl-CoA <=> 2-trans-Dodecenoyl-CoA + H2O (R04170, EC 4.2.1.17). Catalysed by enoyl-CoA hydratase: BMAA0544.
(11) (S)-3-Hydroxydodecanoyl-CoA <=> 3-Oxododecanoyl-CoA. (S)-3-Hydroxydodecanoyl-CoA + NAD+ <=> 3-Oxododecanoyl-CoA + NADH + H+ (R04741, EC 1.1.1.35). Catalysed by 3-hydroxyacyl-CoA dehydrogenase: BMA0198, BMA1438, BMA3234.
(12) 3-Oxododecanoyl-CoA <=> Decanoyl-CoA + Acetyl-CoA. Decanoyl-CoA + Acetyl-CoA <=> CoA + 3-Oxododecanoyl-CoA (R04742, EC 2.3.1.16). Catalysed by acetyl-CoA acyltransferase: BMA1436, BMA0199.
(13) Decanoyl-CoA => trans-Dec-2-enoyl-CoA. Decanoyl-CoA + FAD <=> trans-Dec-2-enoyl-CoA + FADH2 (R04754, EC 1.3.8.7). Catalysed by acyl-CoA dehydrogenase: BMA0042, BMA1806, BMA3156, BMAA0242.
(14) trans-Dec-2-enoyl-CoA <=> (S)-Hydroxydecanoyl-CoA. (S)-Hydroxydecanoyl-CoA <=> trans-Dec-2-enoyl-CoA + H2O (R04744, EC 4.2.1.17). Catalysed by enoyl-CoA hydratase: BMAA0544.
(15) (S)-Hydroxydecanoyl-CoA <=> 3-Oxodecanoyl-CoA. (S)-Hydroxydecanoyl-CoA + NAD+ <=> 3-Oxodecanoyl-CoA + NADH + H+ (R04743, EC 1.1.1.35). Catalysed by 3-hydroxyacyl-CoA dehydrogenase: BMA0198, BMA1438, BMA3234.
(16) 3-Oxodecanoyl-CoA <=> Octanoyl-CoA + Acetyl-CoA. Octanoyl-CoA + Acetyl-CoA <=> CoA + 3-Oxodecanoyl-CoA (R03778, EC 2.3.1.16). Catalysed by acetyl-CoA acyltransferase: BMA1436, BMA0199.
(17) Octanoyl-CoA => trans-Oct-2-enoyl-CoA. Octanoyl-CoA + FAD <=> trans-Oct-2-enoyl-CoA + FADH2 (R03777, EC 1.3.8.7). Catalysed by acyl-CoA dehydrogenase: BMA0042, BMA1806, BMA3156, BMAA0242.
(18) trans-Oct-2-enoyl-CoA <=> (S)-3-Hydroxyoctanoyl-CoA. (S)-3-Hydroxyoctanoyl-CoA <=> trans-Oct-2-enoyl-CoA + H2O (R04746, EC 4.2.1.17). Catalysed by enoyl-CoA hydratase: BMAA0544.
(19) (S)-3-Hydroxyoctanoyl-CoA <=> 3-Oxooctanoyl-CoA. (S)-3-Hydroxyoctanoyl-CoA + NAD+ <=> 3-Oxooctanoyl-CoA + NADH + H+ (R04745, EC 1.1.1.35). Catalysed by 3-hydroxyacyl-CoA dehydrogenase: BMA0198, BMA1438, BMA3234.
(20) 3-Oxooctanoyl-CoA <=> Hexanoyl-CoA + Acetyl-CoA. Hexanoyl-CoA + Acetyl-CoA <=> CoA + 3-Oxooctanoyl-CoA (R04747, EC 2.3.1.16). Catalysed by acetyl-CoA acyltransferase: BMA1436, BMA0199.
(21) Hexanoyl-CoA => trans-Hex-2-enoyl-CoA. Hexanoyl-CoA + FAD <=> trans-Hex-2-enoyl-CoA + FADH2 (R04751, EC 1.3.8.7). Catalysed by acyl-CoA dehydrogenase: BMA0042, BMA1806, BMA3156, BMAA0242.
(22) trans-Hex-2-enoyl-CoA <=> (S)-Hydroxyhexanoyl-CoA. (S)-Hydroxyhexanoyl-CoA <=> trans-Hex-2-enoyl-CoA + H2O (R04749, EC 4.2.1.17). Catalysed by enoyl-CoA hydratase: BMAA0544.
(23) (S)-Hydroxyhexanoyl-CoA <=> 3-Oxohexanoyl-CoA. (S)-Hydroxyhexanoyl-CoA + NAD+ <=> 3-Oxohexanoyl-CoA + NADH + H+ (R04748, EC 1.1.1.35). Catalysed by 3-hydroxyacyl-CoA dehydrogenase: BMA0198, BMA1438, BMA3234.
(24) 3-Oxohexanoyl-CoA <=> Butanoyl-CoA + Acetyl-CoA. Acetyl-CoA + Butanoyl-CoA <=> CoA + 3-Oxohexanoyl-CoA (R01177, EC 2.3.1.16, 2.3.1.9). Catalysed by acetyl-CoA C-acetyltransferase: fadA (BMA0096), BMA1316, phbA (BMA1321), BMA1436; acetyl-CoA acyltransferase: BMA1436, BMA0199.
(25) Butanoyl-CoA <=> Crotonoyl-CoA. Butanoyl-CoA + FAD <=> FADH2 + Crotonoyl-CoA (R01175, EC 1.3.8.7). Catalysed by acyl-CoA dehydrogenase: BMA0042, BMA1806, BMA3156, BMAA0242.
(26) Crotonoyl-CoA <=> (S)-3-Hydroxybutanoyl-CoA. (S)-3-Hydroxybutanoyl-CoA <=> Crotonoyl-CoA + H2O (R03026, EC 4.2.1.17). Catalysed by enoyl-CoA hydratase: BMAA0544.
(27) (S)-3-Hydroxybutanoyl-CoA <=> Acetoacetyl-CoA. (S)-3-Hydroxybutanoyl-CoA + NAD+ <=> Acetoacetyl-CoA + NADH + H+ (R01975, EC 1.1.1.35). Catalysed by 3-hydroxyacyl-CoA dehydrogenase: BMA0198, BMA1438, BMA3234.
(28) Acetoacetyl-CoA <=> Acetyl-CoA. 2 Acetyl-CoA <=> CoA + Acetoacetyl-CoA (R00238, EC 2.3.1.16, 2.3.1.9). Catalysed by acetyl-CoA C-acetyltransferase: fadA, BMA1316, phbA, BMA1436; acetyl-CoA acyltransferase: BMA1436, BMA0199.

[Fatty acid biosynthesis, initiation (module M00082, complete in this genome)]
(1) Acetyl-CoA => Malonyl-CoA. ATP + Acetyl-CoA + HCO3- <=> ADP + Orthophosphate + Malonyl-CoA (R00742, EC 6.4.1.2). Catalysed by acetyl-CoA carboxylase, biotin carboxylase subunit: accC (BMA2502), BMAA1882; acetyl-CoA carboxylase carboxyl transferase subunit alpha: accA (BMA1654); acetyl-CoA carboxylase carboxyl transferase subunit beta: accD (BMAA1718); acetyl-CoA carboxylase biotin carboxyl carrier protein: accB (BMA2501), BMAA1881.
(2) Malonyl-CoA => Malonyl-[acyl-carrier protein]. Malonyl-CoA + Acyl-carrier protein <=> CoA + Malonyl-[acyl-carrier protein] (R01626, EC 2.3.1.39). Catalysed by [acyl-carrier-protein] S-malonyltransferase: fabD-1 (BMA0531), BMA3031.
(3) From the substrate of step 1: Acetyl-CoA => Acetyl-[acyl-carrier protein]. Reaction R01624. No gene is listed for this step.
(4) Acetyl-[acyl-carrier protein] + Malonyl-[acyl-carrier protein] => Acetoacetyl-[acp]. Reaction R04355 (fabF), as in step 1 of module M00083.
- Alternative to steps 3-4: Acetyl-CoA + Malonyl-[acyl-carrier protein] => Acetoacetyl-[acp]. Acetyl-CoA + Malonyl-[acyl-carrier protein] <=> Acetoacetyl-[acp] + CoA + CO2 (R10707, EC 2.3.1.180). Catalysed by 3-oxoacyl-[acyl-carrier-protein] synthase III: fabH (BMA0530), BMA2878, BMA2880.

[Further reactions]
- Hexadecanoic acid => Palmitoyl-CoA. ATP + Hexadecanoic acid + CoA <=> AMP + Palmitoyl-CoA + Diphosphate (R01280, EC 6.2.1.3). Catalysed by long-chain-fatty-acid---CoA ligase: BMA0370, fadD (BMA1276).
- Hexadecanoyl-[acp] => 3-Oxostearoyl-[acp]. Hexadecanoyl-[acp] + Malonyl-[acyl-carrier protein] <=> 3-Oxostearoyl-[acp] + Acyl-carrier protein + CO2 (R07762, EC 2.3.1.179). Catalysed by 3-oxoacyl-[acyl-carrier-protein] synthase II: fabF.
- 3-Oxostearoyl-[acp] => (3R)-3-Hydroxyoctadecanoyl-[acyl-carrier protein]. 3-Oxostearoyl-[acp] + NADPH + H+ <=> (3R)-3-Hydroxyoctadecanoyl-[acyl-carrier protein] + NADP+ (R07763, EC 1.1.1.100). Catalysed by 3-oxoacyl-[acyl-carrier protein] reductase: fabG, BMA0734, BMA1882, BMAA1104, BMAA1367.
- (3R)-3-Hydroxyoctadecanoyl-[acyl-carrier protein] => (2E)-Octadecenoyl-[acp]. (3R)-3-Hydroxyoctadecanoyl-[acyl-carrier protein] <=> (2E)-Octadecenoyl-[acp] + H2O (R07764, EC 2.3.1.-, 4.2.1.-). Catalysed by 3-hydroxyacyl-[acyl-carrier-protein] dehydratase: fabZ.
- (2E)-Octadecenoyl-[acp] => Octadecanoyl-[acyl-carrier protein]. (2E)-Octadecenoyl-[acp] + NADH + H+ <=> Octadecanoyl-[acyl-carrier protein] + NAD+ (R07765, EC 1.3.1.9). Catalysed by enoyl-[acyl-carrier protein] reductase I: fabI, BMAA1403.
- Links Stearoyl-CoA and Oleoyl-CoA. Stearoyl-CoA + 2 Ferrocytochrome b5 + Oxygen + 2 H+ <=> Oleoyl-CoA + 2 Ferricytochrome b5 + 2 H2O (R02222, EC 1.14.19.1). Catalysed by stearoyl-CoA desaturase (Delta-9 desaturase): BMA2237.

[Modules complete in this genome]
- beta-Oxidation, acyl-CoA synthesis (M00086)
- Fatty acid biosynthesis, initiation (M00082)
- Fatty acid biosynthesis, elongation (M00083)
- beta-Oxidation (M00087)

[Related pathways]
- Citrate cycle (TCA cycle)
